Cardiolipin Biosynthesis CL(20:5(5Z,8Z,11Z,14Z,17Z)/20:5(5Z,8Z,11Z,14Z,17Z)/18:0/14:0) (SMP0252110)

Organism: Homo sapiens
Category: Metabolite Pathway / Metabolic

Summary:
Cardiolipin (CL) is an important component of the inner mitochondrial membrane where it constitutes about 20% of the total lipid composition. It is essential for the optimal function of numerous enzymes that are involved in mitochondrial energy metabolism (Wikipedia). Cardiolipin biosynthesis occurs mainly in the mitochondria, but there also exists an alternative synthesis route for CDP-diacylglycerol that takes place in the endoplasmic reticulum. This second route may supplement this pathway. All membrane-localized enzymes are coloured dark green in the image. First, dihydroxyacetone phosphate (or glycerone phosphate) from glycolysis is used by the cytosolic enzyme glycerol-3-phosphate dehydrogenase [NAD(+)] to synthesize sn-glycerol 3-phosphate. Second, the mitochondrial outer membrane enzyme glycerol-3-phosphate acyltransferase esterifies an acyl-group to the sn-1 position of sn-glycerol 3-phosphate to form 1-acyl-sn-glycerol 3-phosphate (lysophosphatidic acid or LPA). Third, the enzyme 1-acyl-sn-glycerol-3-phosphate acyltransferase converts LPA into phosphatidic acid (PA or 1,2-diacyl-sn-glycerol 3-phosphate) by esterifying an acyl-group to the sn-2 position of the glycerol backbone. PA is then transferred to the inner mitochondrial membrane to continue cardiolipin synthesis. Fourth, magnesium-dependent phosphatidate cytidylyltransferase catalyzes the conversion of PA into CDP-diacylglycerol. Fifth, CDP-diacylglycerol--glycerol-3-phosphate 3-phosphatidyltransferase synthesizes phosphatidylglycerophosphate (PGP). Sixth, phosphatidylglycerophosphatase and protein-tyrosine phosphatase dephosphorylates PGP to form phosphatidylglycerol (PG). Last, cardiolipin synthase catalyzes the synthesis of cardiolipin by transferring a phosphatidyl group from a second CDP-diacylglycerol to PG. It requires a divalent metal cation cofactor.

Proteins:
Glycerol-3-phosphate dehydrogenase [NAD(+)], cytoplasmic (GPD1, P21695); 1-Acyl-sn-glycerol-3-phosphate acyltransferase epsilon (AGPAT5, Q9NUQ2); Phosphatidate cytidylyltransferase 2 (CDS2, O95674); CDP-diacylglycerol--glycerol-3-phosphate 3-phosphatidyltransferase, mitochondrial (PGS1, Q32NB8); Phosphatidylglycerophosphatase and protein-tyrosine phosphatase 1 (PTPMT1, Q8WUK0); Cardiolipin synthase (CRLS1, Q9UJA2); Glycerol-3-phosphate acyltransferase

Genes in the diagram:
GPAM

Metabolites:
CDP-DG(18:0/14:0); CDP-DG(20:5(5Z,8Z,11Z,14Z,17Z)/20:5(5Z,8Z,11Z,14Z,17Z)); Coenzyme A; Cytidine monophosphate; Cytidine triphosphate; Dihydroxyacetone phosphate; Eicosapentaenoyl-CoA; Glycerol 3-phosphate; Hydrogen Ion; LysoPA(20:5(5Z,8Z,11Z,14Z,17Z)/0:0); NAD; NADH; PA(20:5(5Z,8Z,11Z,14Z,17Z)/20:5(5Z,8Z,11Z,14Z,17Z)); PG(16:0/16:0); PGP(20:5(5Z,8Z,11Z,14Z,17Z)/20:5(5Z,8Z,11Z,14Z,17Z)); Phosphate; Pyrophosphate; Water

Reactions among these elements:
1. Dihydroxyacetone phosphate + NADH => Glycerol 3-phosphate + NAD; catalysed by Glycerol-3-phosphate dehydrogenase [NAD(+)], cytoplasmic (GPD1)
2. CDP-DG(20:5(5Z,8Z,11Z,14Z,17Z)/20:5(5Z,8Z,11Z,14Z,17Z)) + Glycerol 3-phosphate => PGP(20:5(5Z,8Z,11Z,14Z,17Z)/20:5(5Z,8Z,11Z,14Z,17Z)) + Cytidine monophosphate; catalysed by CDP-diacylglycerol--glycerol-3-phosphate 3-phosphatidyltransferase, mitochondrial
3. Eicosapentaenoyl-CoA + Glycerol 3-phosphate => Coenzyme A + LysoPA(20:5(5Z,8Z,11Z,14Z,17Z)/0:0); catalysed by Glycerol-3-phosphate acyltransferase (GPAM)
4. LysoPA(20:5(5Z,8Z,11Z,14Z,17Z)/0:0) + Eicosapentaenoyl-CoA => Coenzyme A + PA(20:5(5Z,8Z,11Z,14Z,17Z)/20:5(5Z,8Z,11Z,14Z,17Z)); catalysed by 1-Acyl-sn-glycerol-3-phosphate acyltransferase epsilon

References:
PMID 16678169, PMID 21173190, PMID 22409430, PMID 18238778, PMID 24549054, PMID 7772607, PMID 14702039, PMID 17974005